# Amino sugar and nucleotide sugar metabolism - Brucella abortus bv. 6 870
KEGG pathway babr00520
Organism: Brucella abortus bv. 6 870 (Prokaryotes > Bacteria > Alphaproteobacteria > Brucella)
Derived from the reference map by orthology, which does not show that the pathway is active here.
Class: Metabolism > Glycan biosynthesis and metabolism

[UDP-MurNAc biosynthesis, Fru-6P => UDP-MurNAc (module M00995, complete in this genome)]
Step 1: D-Fructose 6-phosphate => D-Glucosamine 6-phosphate. L-Glutamine + D-Fructose 6-phosphate <=> L-Glutamate + D-Glucosamine 6-phosphate (R00768, EC 2.6.1.16). Catalysed by glutamine---fructose-6-phosphate transaminase (isomerizing): DO74_2734, glmS (DO74_3044).
Step 2: D-Glucosamine 6-phosphate <=> alpha-D-Glucosamine 1-phosphate. alpha-D-Glucosamine 1-phosphate <=> D-Glucosamine 6-phosphate (R02060, EC 5.4.2.10). Catalysed by phosphoglucosamine mutase: glmM (DO74_233).
Step 3: alpha-D-Glucosamine 1-phosphate => N-Acetyl-alpha-D-glucosamine 1-phosphate. Acetyl-CoA + alpha-D-Glucosamine 1-phosphate <=> CoA + N-Acetyl-alpha-D-glucosamine 1-phosphate (R05332, EC 2.3.1.157). Catalysed by bifunctional UDP-N-acetylglucosamine pyrophosphorylase / glucosamine-1-phosphate N-acetyltransferase: glmU (DO74_3043).
Step 4: N-Acetyl-alpha-D-glucosamine 1-phosphate => UDP-N-acetyl-alpha-D-glucosamine. UTP + N-Acetyl-alpha-D-glucosamine 1-phosphate <=> Diphosphate + UDP-N-acetyl-alpha-D-glucosamine (R00416, EC 2.7.7.23). Catalysed by bifunctional UDP-N-acetylglucosamine pyrophosphorylase / glucosamine-1-phosphate N-acetyltransferase: glmU.
Step 5: UDP-N-acetyl-alpha-D-glucosamine => UDP-N-acetyl-3-(1-carboxyvinyl)-D-glucosamine. Phosphoenolpyruvate + UDP-N-acetyl-alpha-D-glucosamine <=> UDP-N-acetyl-3-(1-carboxyvinyl)-D-glucosamine + Orthophosphate (R00660, EC 2.5.1.7). Catalysed by UDP-N-acetylglucosamine 1-carboxyvinyltransferase: murA (DO74_1579).
Step 6: UDP-N-acetyl-3-(1-carboxyvinyl)-D-glucosamine => UDP-N-acetylmuramate. UDP-N-acetylmuramate + NAD+ <=> UDP-N-acetyl-3-(1-carboxyvinyl)-D-glucosamine + NADH + H+ (R03191, EC 1.3.1.98). Catalysed by UDP-N-acetylmuramate dehydrogenase: murB (DO74_477). Alternatively: UDP-N-acetylmuramate + NADP+ <=> UDP-N-acetyl-3-(1-carboxyvinyl)-D-glucosamine + NADPH + H+ (R03192, EC 1.3.1.98). Catalysed by UDP-N-acetylmuramate dehydrogenase: murB.

[UDP-Glc biosynthesis, Glc => UDP-Glc (module M00549, complete in this genome)]
Step 1: alpha-D-Glucose => alpha-D-Glucose 6-phosphate. ATP + alpha-D-Glucose <=> ADP + alpha-D-Glucose 6-phosphate (R01786, EC 2.7.1.2). Catalysed by glucokinase: glk (DO74_2601).
Step 2: alpha-D-Glucose 6-phosphate <=> D-Glucose 1-phosphate. D-Glucose 1-phosphate <=> alpha-D-Glucose 6-phosphate (R00959, EC 5.4.2.2). Catalysed by phosphoglucomutase: pgm (DO74_1805).
Step 3: D-Glucose 1-phosphate <=> UDP-glucose. UTP + D-Glucose 1-phosphate <=> Diphosphate + UDP-glucose (R00289, EC 2.7.7.9). Catalysed by UTP--glucose-1-phosphate uridylyltransferase: galU (DO74_2375).

[UDP-Xyl/L-Ara biosynthesis, UDP-Glc => UDP-Xyl => UDP-L-Ala (module M00997, complete in this genome)]
Step 1: UDP-glucose => UDP-glucuronate. UDP-glucose + H2O + 2 NAD+ <=> UDP-glucuronate + 2 NADH + 2 H+ (R00286, EC 1.1.1.22). Catalysed by UDPglucose 6-dehydrogenase: DO74_3079.
Step 2: UDP-glucuronate => UDP-D-xylose. UDP-glucuronate <=> UDP-D-xylose + CO2 (R01384, EC 4.1.1.35). Catalysed by UDP-glucuronate decarboxylase: DO74_3082.
Step 3: UDP-D-xylose <=> UDP-L-arabinose. UDP-L-arabinose <=> UDP-D-xylose (R01473, EC 5.1.3.5). Catalysed by UDP-arabinose 4-epimerase: galE (DO74_3081).

[GDP-D-Rha4N biosynthesis, Fru-6P => GDP-D-Rha4N (module M01006, complete in this genome)]
Step 1: D-Fructose 6-phosphate <=> D-Mannose 6-phosphate. D-Mannose 6-phosphate <=> D-Fructose 6-phosphate (R00772, EC 5.3.1.8). Catalysed by mannose-1-phosphate guanylyltransferase / mannose-6-phosphate isomerase: DO74_2125; mannose-6-phosphate isomerase: DO74_1321.
Step 2: D-Mannose 6-phosphate <=> D-Mannose 1-phosphate (R01818, EC 5.4.2.8). Catalysed by phosphomannomutase: DO74_1323, DO74_2124.
Step 3: D-Mannose 1-phosphate <=> GDP-mannose. GTP + D-Mannose 1-phosphate <=> Diphosphate + GDP-mannose (R00885, EC 2.7.7.13). Catalysed by mannose-1-phosphate guanylyltransferase: DO74_1322; mannose-1-phosphate guanylyltransferase / mannose-6-phosphate isomerase: DO74_2125.
Step 4: GDP-mannose => GDP-4-dehydro-6-deoxy-D-mannose. GDP-mannose <=> GDP-4-dehydro-6-deoxy-D-mannose + H2O (R00888, EC 4.2.1.47). Catalysed by GDPmannose 4,6-dehydratase: gmd (DO74_1334).
Step 5: GDP-4-dehydro-6-deoxy-D-mannose => GDP-4-amino-4,6-dideoxy-alpha-D-mannose. GDP-4-amino-4,6-dideoxy-alpha-D-mannose + 2-Oxoglutarate <=> GDP-4-dehydro-6-deoxy-D-mannose + L-Glutamate (R10460, EC 2.6.1.102). Catalysed by perosamine synthetase: DO74_1335.

[UDP-MurNAc biosynthesis, anhMurNAc => UDP-MurNAc (module M00996, partly present)]
Step 1: 1,6-Anhydro-N-acetyl-beta-muramate => N-Acetylmuramic acid 6-phosphate. ATP + 1,6-Anhydro-N-acetyl-beta-muramate + H2O <=> ADP + N-Acetylmuramic acid 6-phosphate (R12755, EC 2.7.1.170). Catalysed by anhydro-N-acetylmuramic acid kinase: DO74_956.
Step 2: N-Acetylmuramic acid 6-phosphate => N-Acetylmuramate. Reaction R11785. No gene is listed for this step.
Step 3: N-Acetylmuramate => N-Acetylmuramic acid alpha-1-phosphate. N-Acetylmuramate + ATP <=> N-Acetylmuramic acid alpha-1-phosphate + ADP (R11024, EC 2.7.1.221). Catalysed by N-acetylmuramate 1-kinase: DO74_1943.
Step 4: N-Acetylmuramic acid alpha-1-phosphate => UDP-N-acetylmuramate. N-Acetylmuramic acid alpha-1-phosphate + UTP <=> UDP-N-acetylmuramate + Diphosphate (R11025, EC 2.7.7.99). Catalysed by N-acetyl-alpha-D-muramate 1-phosphate uridylyltransferase: DO74_1942.

[Further reactions]
* UDP-glucose <=> UDP-alpha-D-galactose (R00291, EC 5.1.3.2). Catalysed by UDP-glucose 4-epimerase: DO74_818.
* N-Acetyl-D-mannosamine => N-Acetyl-D-mannosamine 6-phosphate. ATP + N-Acetyl-D-mannosamine <=> ADP + N-Acetyl-D-mannosamine 6-phosphate (R02705, EC 2.7.1.60). Catalysed by N-acetylmannosamine-6-phosphate 2-epimerase / N-acetylmannosamine kinase: DO74_3182.
* N-Acetyl-D-mannosamine 6-phosphate <=> N-Acetyl-D-glucosamine 6-phosphate. N-Acetyl-D-glucosamine 6-phosphate <=> N-Acetyl-D-mannosamine 6-phosphate (R02087, EC 5.1.3.9). Catalysed by N-acetylmannosamine-6-phosphate 2-epimerase / N-acetylmannosamine kinase: DO74_3182.
* N-Acetyl-D-glucosamine 6-phosphate => D-Glucosamine 6-phosphate. N-Acetyl-D-glucosamine 6-phosphate + H2O <=> D-Glucosamine 6-phosphate + Acetate (R02059, EC 3.5.1.25). Catalysed by N-acetylglucosamine-6-phosphate deacetylase: nagA (DO74_2735).
* N-Acetyl-D-glucosamine => N-Acetyl-alpha-D-glucosamine 1-phosphate. N-Acetyl-D-glucosamine + ATP <=> N-Acetyl-alpha-D-glucosamine 1-phosphate + ADP (R08968, EC 2.7.1.162, 2.7.1.-). Catalysed by N-acetylmuramate 1-kinase: DO74_1943.
* D-Glucosamine => D-Glucosamine 6-phosphate. ATP + D-Glucosamine <=> ADP + D-Glucosamine 6-phosphate (R01961, EC 2.7.1.8). Catalysed by glucosamine kinase: DO74_2530, DO74_3106.
* Chitobiose => N-Acetyl-D-glucosamine. Chitobiose + H2O <=> 2 N-Acetyl-D-glucosamine (R00022, EC 3.2.1.52). Catalysed by beta-N-acetylhexosaminidase: DO74_1000.
* alpha-D-Glucose 6-phosphate <=> beta-D-Fructose 6-phosphate (R02740, EC 5.3.1.9). Catalysed by glucose-6-phosphate isomerase: DO74_1551.
* alpha-D-Glucose 6-phosphate <=> D-Fructose 6-phosphate (R13199, EC 5.3.1.9). Catalysed by glucose-6-phosphate isomerase: DO74_1551.
* D-Mannose => D-Mannose 6-phosphate. Protein N(pi)-phospho-L-histidine + D-Mannose <=> Protein histidine + D-Mannose 6-phosphate (R02630, EC 2.7.1.191). Catalysed by mannose PTS system EIIA component: DO74_1947.
* D-Fructose => D-Fructose 6-phosphate. ATP + D-Fructose <=> ADP + D-Fructose 6-phosphate (R00760, EC 2.7.1.4). Catalysed by fructokinase: DO74_1749.

[Modules complete in this genome]
* UDP-Glc biosynthesis, Glc => UDP-Glc (M00549)
* UDP-GlcNAc biosynthesis, prokaryotes, Fru-6P => UDP-GlcNAc (M00909)
* UDP-MurNAc biosynthesis, Fru-6P => UDP-MurNAc (M00995)
* UDP-Xyl/L-Ara biosynthesis, UDP-Glc => UDP-Xyl => UDP-L-Ala (M00997)
* GDP-D-Rha4N biosynthesis, Fru-6P => GDP-D-Rha4N (M01006)
* GDP-Man biosynthesis, Fru-6P => GDP-Man (M01000)
